iCY1106 (ModelSEED/ModelSEEDDatabase): Lipid Metabolism:Fatty acid biosynthesis
Organism: an organism or community that the file does not name
47 reactions and 9 genes.

1. 3-oxoacyl-acyl carrier protein synthase II, EC 2.3.1.179
   H+ + Acetyl-[acyl-carrier protein] + malonyl-[acp] <=> CO2 + acyl-carrier protein + acetoacetyl [acyl-carrier protein]  (mitochondrion)
   Genes: MA-268-168

2. beta-ketoacyl-[acyl-carrier protein](ACP) reductase, EC 1.1.1.100
   NADP+ + (3R)-3-Hydroxybutanoyl-[acyl-carrier protein] <=> NADPH + H+ + acetoacetyl [acyl-carrier protein]  (mitochondrion)
   Genes: (MA-184-48) or (MA-189-57) or (MA-203-2)

3. 3-oxoacyl-acyl carrier protein synthase II, EC 2.3.1.179
   H+ + malonyl-[acp] + butanoyl-[acyl-carrier protein] <=> CO2 + acyl-carrier protein + 3-oxohexanoyl-[acp]  (mitochondrion)
   Genes: MA-268-168

4. 3-oxoacyl-acyl carrier protein synthase II, EC 2.3.1.179
   H+ + malonyl-[acp] + hexanoyl-[acp] <=> CO2 + acyl-carrier protein + 3-oxooctanoyl-[acp]  (mitochondrion)
   Genes: MA-268-168

5. 3-oxoacyl-acyl carrier protein synthase II, EC 2.3.1.179
   H+ + octanoyl-[acp] + malonyl-[acp] <=> CO2 + acyl-carrier protein + 3-oxodecanoyl-[acp]  (mitochondrion)
   Genes: MA-268-168

6. 3-oxoacyl-acyl carrier protein synthase II, EC 2.3.1.179
   H+ + malonyl-[acp] + decanoyl-[acp] <=> CO2 + acyl-carrier protein + 3-oxododecanoyl-[acyl-carrier protein]  (mitochondrion)
   Genes: MA-268-168

7. 3-oxoacyl-acyl carrier protein synthase II, EC 2.3.1.179
   H+ + malonyl-[acp] + dodecanoyl-[acyl-carrier protein] <=> CO2 + acyl-carrier protein + 3-oxomyristoyl-[acp]  (mitochondrion)
   Genes: MA-268-168

8. 3-oxoacyl-acyl carrier protein synthase II, EC 2.3.1.179
   H+ + malonyl-[acp] + myristoyl-[acp] <=> CO2 + acyl-carrier protein + 3-oxohexadecanoyl-[acp]  (mitochondrion)
   Genes: MA-268-168

9. 3-oxoacyl-acyl carrier protein synthase II, EC 2.3.1.179
   H+ + malonyl-[acp] + hexadecanoyl-[acp] <=> CO2 + acyl-carrier protein + 3-oxooctadecanoyl-[acyl-carrier protein]  (mitochondrion)
   Genes: MA-268-168

10. beta-ketoacyl-[acyl-carrier protein](ACP) reductase, EC 1.1.1.100
   NADP+ + 3-hydroxyhexadecanoyl-[acyl-carrier protein] <=> NADPH + H+ + 3-oxohexadecanoyl-[acp]  (mitochondrion)
   Genes: (MA-184-48) or (MA-189-57) or (MA-203-2)

11. beta-ketoacyl-[acyl-carrier protein](ACP) reductase, EC 1.1.1.100
   NADP+ + 3-hydroxymyristoyl-[acp] <=> NADPH + H+ + 3-oxomyristoyl-[acp]  (mitochondrion)
   Genes: (MA-184-48) or (MA-189-57) or (MA-203-2)

12. beta-ketoacyl-[acyl-carrier protein](ACP) reductase, EC 1.1.1.100
   NADP+ + 3-hydroxydodecanoyl-[acyl-carrier protein] <=> NADPH + H+ + 3-oxododecanoyl-[acyl-carrier protein]  (mitochondrion)
   Genes: (MA-184-48) or (MA-189-57) or (MA-203-2)

13. beta-ketoacyl-[acyl-carrier protein](ACP) reductase, EC 1.1.1.100
   NADP+ + 3-hydroxydecanoyl-[acp] <=> NADPH + H+ + 3-oxodecanoyl-[acp]  (mitochondrion)
   Genes: (MA-184-48) or (MA-189-57) or (MA-203-2)

14. beta-ketoacyl-[acyl-carrier protein](ACP) reductase, EC 1.1.1.100
   NADP+ + 3-hydroxyoctanoyl-[acp] <=> NADPH + H+ + 3-oxooctanoyl-[acp]  (mitochondrion)
   Genes: (MA-184-48) or (MA-189-57) or (MA-203-2)

15. beta-ketoacyl-[acyl-carrier protein](ACP) reductase, EC 1.1.1.100
   NADP+ + 3-hydroxyhexanoyl-[acp] <=> NADPH + H+ + 3-oxohexanoyl-[acp]  (mitochondrion)
   Genes: (MA-184-48) or (MA-189-57) or (MA-203-2)

16. 3-oxoacyl-[acyl-carrier-protein] reductase, EC 1.1.1.100
   NADP+ + (3R)-3-Hydroxybutanoyl-[acyl-carrier protein] <=> H+ + NADPH + acetoacetyl [acyl-carrier protein]  (cytoplasm)
   Genes: (MA-120-89) or (MA-153-669) or (MA-182-346) or (MA-203-2)

17. fatty-acyl-CoA synthase, EC 2.3.1.86
   (3R)-3-Hydroxybutanoyl-[acyl-carrier protein] <=> H2O + But-2-enoyl-[acyl-carrier protein]  (cytoplasm)
   Genes: MA-055-340

18. fatty-acyl-CoA synthase, EC 2.3.1.86
   NADP+ + butanoyl-[acyl-carrier protein] <=> H+ + NADPH + But-2-enoyl-[acyl-carrier protein]  (cytoplasm)
   Genes: MA-055-340

19. oleoyl-[ACP] hydrolase, EC 3.1.2.14
   H2O + butanoyl-[acyl-carrier protein] => H+ + acyl-carrier protein + butyrate  (cytoplasm)
   Genes: MA-055-340

20. [ACP] S-malonyltransferase, EC 2.3.1.86
   malonyl-coa + acyl-carrier protein <=> CoA + malonyl-[acp]  (cytoplasm)
   Genes: MA-055-340

21. fatty-acyl-CoA synthase, EC 2.3.1.86
   acetyl coenzyme a + acyl-carrier protein => CoA + Acetyl-[acyl-carrier protein]  (cytoplasm)
   Genes: MA-055-340

22. 3-oxoacyl-[acyl-carrier-protein] reductase, EC 1.1.1.100
   NADP+ + 3-hydroxyhexanoyl-[acp] <=> H+ + NADPH + 3-oxohexanoyl-[acp]  (cytoplasm)
   Genes: (MA-120-89) or (MA-153-669) or (MA-182-346) or (MA-203-2)

23. fatty-acyl-CoA synthase, EC 2.3.1.86
   3-hydroxyhexanoyl-[acp] <=> H2O + hex-2-enoyl-[acyl-carrier protein]  (cytoplasm)
   Genes: MA-055-340

24. fatty-acyl-CoA synthase, EC 2.3.1.86
   NADP+ + hexanoyl-[acp] <=> H+ + NADPH + hex-2-enoyl-[acyl-carrier protein]  (cytoplasm)
   Genes: MA-055-340

25. oleoyl-[ACP] hydrolase, EC 3.1.2.14
   H2O + hexanoyl-[acp] => H+ + acyl-carrier protein + hexanoate  (cytoplasm)
   Genes: MA-055-340

26. 3-oxoacyl-[acyl-carrier-protein] reductase, EC 1.1.1.100
   NADP+ + 3-hydroxyoctanoyl-[acp] <=> H+ + NADPH + 3-oxooctanoyl-[acp]  (cytoplasm)
   Genes: (MA-120-89) or (MA-153-669) or (MA-182-346) or (MA-203-2)

27. fatty-acyl-CoA synthase, EC 2.3.1.86
   3-hydroxyoctanoyl-[acp] <=> H2O + oct-2-enoyl-[acyl-carrier protein]  (cytoplasm)
   Genes: MA-055-340

28. fatty-acyl-CoA synthase, EC 2.3.1.86
   NADP+ + octanoyl-[acp] <=> H+ + NADPH + oct-2-enoyl-[acyl-carrier protein]  (cytoplasm)
   Genes: MA-055-340

29. oleoyl-[ACP] hydrolase, EC 3.1.2.14
   H2O + octanoyl-[acp] => H+ + acyl-carrier protein + octanoate  (cytoplasm)
   Genes: MA-055-340

30. 3-oxoacyl-[acyl-carrier-protein] reductase, EC 1.1.1.100
   NADP+ + 3-hydroxydecanoyl-[acp] <=> H+ + NADPH + 3-oxodecanoyl-[acp]  (cytoplasm)
   Genes: (MA-120-89) or (MA-153-669) or (MA-182-346) or (MA-203-2)

31. fatty-acyl-CoA synthase, EC 2.3.1.86
   3-hydroxydecanoyl-[acp] <=> H2O + dec-2-enoyl-[acyl-carrier protein]  (cytoplasm)
   Genes: MA-055-340

32. fatty-acyl-CoA synthase, EC 2.3.1.86
   NADP+ + decanoyl-[acp] <=> H+ + NADPH + dec-2-enoyl-[acyl-carrier protein]  (cytoplasm)
   Genes: MA-055-340

33. oleoyl-[ACP] hydrolase, EC 3.1.2.14
   H2O + decanoyl-[acp] => H+ + acyl-carrier protein + decanoate  (cytoplasm)
   Genes: MA-055-340

34. 3-oxoacyl-[acyl-carrier-protein] reductase, EC 1.1.1.100
   NADP+ + 3-hydroxydodecanoyl-[acyl-carrier protein] <=> H+ + NADPH + 3-oxododecanoyl-[acyl-carrier protein]  (cytoplasm)
   Genes: (MA-120-89) or (MA-153-669) or (MA-182-346) or (MA-203-2)

35. fatty-acyl-CoA synthase, EC 2.3.1.86
   3-hydroxydodecanoyl-[acyl-carrier protein] <=> H2O + dodec-2-enoyl-[acyl-carrier protein]  (cytoplasm)
   Genes: MA-055-340

36. fatty-acyl-CoA synthase, EC 2.3.1.86
   NADP+ + dodecanoyl-[acyl-carrier protein] <=> H+ + NADPH + dodec-2-enoyl-[acyl-carrier protein]  (cytoplasm)
   Genes: MA-055-340

37. oleoyl-[ACP] hydrolase, EC 3.1.2.14
   H2O + dodecanoyl-[acyl-carrier protein] => H+ + acyl-carrier protein + dodecanoate  (cytoplasm)
   Genes: MA-055-340

38. 3-oxoacyl-[acyl-carrier-protein] reductase, EC 1.1.1.100
   NADP+ + 3-hydroxymyristoyl-[acp] <=> H+ + NADPH + 3-oxomyristoyl-[acp]  (cytoplasm)
   Genes: (MA-120-89) or (MA-153-669) or (MA-182-346) or (MA-203-2)

39. fatty-acyl-CoA synthase, EC 2.3.1.86
   3-hydroxymyristoyl-[acp] <=> H2O + tetradec-2-enoyl-[acyl-carrier protein]  (cytoplasm)
   Genes: MA-055-340

40. fatty-acyl-CoA synthase, EC 2.3.1.86
   NADP+ + myristoyl-[acp] <=> H+ + NADPH + tetradec-2-enoyl-[acyl-carrier protein]  (cytoplasm)
   Genes: MA-055-340

41. oleoyl-[ACP] hydrolase, EC 3.1.2.14
   H2O + myristoyl-[acp] => H+ + acyl-carrier protein + myristate  (cytoplasm)
   Genes: MA-055-340

42. 3-oxoacyl-[acyl-carrier-protein] reductase, EC 1.1.1.100
   NADP+ + (3R)-3-Hydroxypalmitoyl-[acyl-carrier protein] <=> H+ + NADPH + 3-oxohexadecanoyl-[acp]  (cytoplasm)
   Genes: (MA-120-89) or (MA-153-669) or (MA-182-346) or (MA-203-2)

43. fatty-acyl-CoA synthase, EC 2.3.1.86
   (3R)-3-Hydroxypalmitoyl-[acyl-carrier protein] <=> H2O + hexadec-2-enoyl-[acyl-carrier protein]  (cytoplasm)
   Genes: MA-055-340

44. fatty-acyl-CoA synthase, EC 2.3.1.86
   NADP+ + hexadecanoyl-[acp] <=> H+ + NADPH + hexadec-2-enoyl-[acyl-carrier protein]  (cytoplasm)
   Genes: MA-055-340

45. oleoyl-[ACP] hydrolase, EC 3.1.2.14
   H2O + hexadecanoyl-[acp] => H+ + acyl-carrier protein + Palmitic acid  (cytoplasm)
   Genes: MA-055-340

46. Palmitaldehyde:NAD oxidoreductase, EC 1.2.1.48
   H2O + nad+ + Hexadecanal => 2 H+ + NADH + Palmitic acid  (cytoplasm)
   Genes: MA-173-218

47. oleoyl-[ACP] hydrolase, EC 3.1.2.14
   H2O + palmitoyl-[acyl-carrier protein] (mitochondrial) => H+ + acyl-carrier protein + hexadecenoate  (cytoplasm)
   Genes: MA-055-340